One subsystem of Escherichia_41 (cgj-tang/MAMBO_MCMC_run), a genome-scale metabolic model of an organism or community that the file does not name: 23 reactions and 29 genes.
The model file names no subsystems; reactions are grouped by the subsystem or pathway that their identifiers have in BiGG, VMH, KEGG or MetaCyc, so a group may be only a fragment of its pathway.

1. L-Homoserine:NADP+ oxidoreductase, EC 1.1.1.3
   NADP + L-Homoserine ⇌ NADPH + H+ + L-Aspartate4-semialdehyde  (cytosol_0)
   Genes: (kb|g.2945.peg.963) or (kb|g.2945.peg.3960)

2. L-Homoserine:NAD+ oxidoreductase, EC 1.1.1.3
   NAD + L-Homoserine ⇌ NADH + H+ + L-Aspartate4-semialdehyde  (cytosol_0)
   Genes: (kb|g.2945.peg.963) or (kb|g.2945.peg.3960)

3. Aminoacetone:oxygen oxidoreductase(deaminating)(flavin-containing), EC 1.4.3.21, 1.4.3.4
   H2O + O2 + Aminoacetone → NH3 + H2O2 + 2-Oxopropanal  (cytosol_0)
   Genes: kb|g.2945.peg.3499

4. D-serine ammonia-lyase, EC 4.3.1.18
   D-Serine → NH3 + Pyruvate  (cytosol_0)
   Genes: kb|g.2945.peg.1179

5. 3-Phosphoserine:2-oxoglutarate aminotransferase, EC 2.6.1.52
   2-Oxoglutarate + phosphoserine ⇌ L-Glutamate + 3-Phosphonooxypyruvate  (cytosol_0)
   Genes: kb|g.2945.peg.1363

6. 3-Phospho-D-glycerate:NAD+ 2-oxidoreductase, EC 1.1.1.95
   NAD + 3-Phosphoglycerate ⇌ NADH + H+ + 3-Phosphonooxypyruvate  (cytosol_0)
   Genes: kb|g.2945.peg.4066

7. ATP:L-homoserine O-phosphotransferase, EC 2.7.1.39
   ATP + L-Homoserine ⇌ ADP + O-Phospho-L-homoserine  (cytosol_0)
   Genes: kb|g.2945.peg.41

8. O-Phospho-L-homoserine phospho-lyase (adding water), EC 4.2.3.1, 4.2.99.2
   H2O + O-Phospho-L-homoserine → Phosphate + H+ + L-Threonine  (cytosol_0)
   Genes: kb|g.2945.peg.204

9. L-Threonine acetaldehyde-lyase, EC 4.1.2.5
   L-Threonine ⇌ Glycine + Acetaldehyde  (cytosol_0)
   Genes: kb|g.2945.peg.1899

10. glycine:lipoylprotein oxidoreductase (decarboxylating and, EC 1.4.4.2
   Glycine + H+ + Lipoylprotein → CO2 + S-Aminomethyldihydrolipoylprotein  (cytosol_0)
   Genes: kb|g.2945.peg.4741

11. S-aminomethyldihydrolipoylprotein:(6S)-tetrahydrofolate, EC 2.1.2.10
   Tetrahydrofolate + S-Aminomethyldihydrolipoylprotein → NH3 + 5-10-Methylenetetrahydrofolate + Dihydrolipolprotein  (cytosol_0)
   Genes: (kb|g.2945.peg.4352) and (kb|g.2945.peg.4964)

12. 5,10-Methylenetetrahydrofolate:glycine hydroxymethyltransferase, EC 2.1.2.1
   H2O + Glycine + 5-10-Methylenetetrahydrofolate ⇌ L-Serine + Tetrahydrofolate  (cytosol_0)
   Genes: kb|g.2945.peg.1859

13. L-Serine hydro-lyase (adding indoleglycerol-phosphate), EC 4.2.1.20
   L-Serine + Indoleglycerol phosphate → H2O + L-Tryptophan + Glyceraldehyde3-phosphate  (cytosol_0)
   Genes: (kb|g.2945.peg.3929) and (kb|g.2945.peg.3745)

14. L-serine ammonia-lyase, EC 4.2.1.13, 4.3.1.17, 4.3.1.19
   L-Serine → NH3 + Pyruvate  (cytosol_0)
   Genes: ((kb|g.2945.peg.736) or (kb|g.2945.peg.717)) or ((kb|g.2945.peg.4212) or (kb|g.2945.peg.1623))

15. dihydrolipoylprotein:NAD+ oxidoreductase, EC 1.8.1.4
   NAD + Dihydrolipolprotein ⇌ NADH + H+ + Lipoylprotein  (cytosol_0)
   Genes: (kb|g.2945.peg.749) or ((kb|g.2945.peg.4352) and unknown genes or ((kb|g.2945.peg.4352) and (kb|g.2945.peg.4741))

16. L-threonine ammonia-lyase, EC 4.3.1.19
   L-Threonine → NH3 + 2-Oxobutyrate  (cytosol_0)
   Genes: (kb|g.2945.peg.1088) or ((kb|g.2945.peg.736) or (kb|g.2945.peg.717)) or (kb|g.2945.peg.2961)

17. ATP:L-aspartate 4-phosphotransferase, EC 2.7.2.4
   ATP + L-Aspartate + H+ ⇌ ADP + 4-Phospho-L-aspartate  (cytosol_0)
   Genes: (kb|g.2945.peg.963) or (kb|g.2945.peg.2833) or (kb|g.2945.peg.3960)

18. L-Aspartate-4-semialdehyde:NADP+ oxidoreductase (phosphorylating), EC 1.2.1.11
   NADPH + 4-Phospho-L-aspartate → NADP + Phosphate + L-Aspartate4-semialdehyde  (cytosol_0)
   Genes: (kb|g.2945.peg.3435) or (kb|g.2945.peg.2134)

19. ATP:(R)-glycerate 3-phosphotransferase, EC 2.7.1.31
   ATP + Glycerate ⇌ ADP + 3-Phosphoglycerate  (cytosol_0)
   Genes: kb|g.2945.peg.3147

20. L-O-Phosphoserine phosphohydrolase, EC 3.1.3.3
   H2O + phosphoserine → Phosphate + L-Serine + H+  (cytosol_0)
   Genes: kb|g.2945.peg.447

21. choline dehydrogenase, EC 1.1.1.1
   NAD + Choline ⇌ NADH + H+ + Betaine aldehyde  (cytosol_0)
   Genes: kb|g.2945.peg.1854

22. p-cumic alcohol:NAD+ oxidoreductase, EC 1.2.1.8
   H2O + NAD + Betaine aldehyde → NADH + 2 H+ + BET  (cytosol_0)
   Genes: kb|g.2945.peg.1698

23. p-Cumic alcohol:NADP+ oxidoreductase, EC 1.2.1.8
   H2O + NADP + Betaine aldehyde → NADPH + 2 H+ + BET  (cytosol_0)
   Genes: kb|g.2945.peg.1698

Subsystem: Glycine, serine and threonine metabolism